Calvin-Benson cycle in Methylococcus capsulatus str. Bath
Subsystem of Methylococcus_capsulatus_str._Bath_SEED_model (yw595/SEED), a genome-scale metabolic model of Methylococcus capsulatus str. Bath. It holds 3 reactions and 5 genes.

reaction | equation | compartment | EC | gene rule | PMID
ATP:D-ribulose-5-phosphate 1-phosphotransferase | ATP + D-Ribulose5-phosphate ⇌ ADP + D-Ribulose 1,5-bisphosphate | cytosol | 2.7.1.19 | peg.2898 | -
D-Ribulose 1,5-bisphosphate carboxy-lyase (dimerizing) | H2O + CO2 + D-Ribulose 1,5-bisphosphate ⇌ 2 H+ + 2 3-Phosphoglycerate | cytosol | 4.1.1.39 | peg.2668 and peg.2669 | -
Sedoheptulose 1,7-bisphosphate D-glyceraldehyde-3-phosphate-lyase | Sedoheptulose 1,7-bisphosphate ⇌ Glycerone-phosphate + D-Erythrose4-phosphate | cytosol | 4.1.2.13 | (peg.2888) or (peg.2894) | -